Cardiolipin Biosynthesis CL(i-13:0/a-21:0/i-21:0/a-17:0) (SMP0056507, PW057425)

Organism: Homo sapiens
Category: Disease

Summary:
Cardiolipin (CL) is an important component of the inner mitochondrial membrane where it constitutes about 20% of the total lipid composition. It is essential for the optimal function of numerous enzymes that are involved in mitochondrial energy metabolism. (Wikipedia) Cardiolipin biosynthesis occurs mainly in the mitochondria, but there also exists an alternative synthesis route for CDP-diacylglycerol that takes place in the endoplasmic reticulum. This second route may supplement this pathway. All membrane-localized enzymes are coloured dark green in the image. First, dihydroxyacetone phosphate (or glycerone phosphate) from glycolysis is used by the cytosolic enzyme glycerol-3-phosphate dehydrogenase [NAD(+)] to synthesize sn-glycerol 3-phosphate. Second, the mitochondrial outer membrane enzyme glycerol-3-phosphate acyltransferase esterifies an acyl-group to the sn-1 position of sn-glycerol 3-phosphate to form 1-acyl-sn-glycerol 3-phosphate (lysophosphatidic acid or LPA). Third, the enzyme 1-acyl-sn-glycerol-3-phosphate acyltransferase converts LPA into phosphatidic acid (PA or 1,2-diacyl-sn-glycerol 3-phosphate) by esterifying an acyl-group to the sn-2 position of the glycerol backbone. PA is then transferred to the inner mitochondrial membrane to continue cardiolipin synthesis. Fourth, magnesium-dependent phosphatidate cytidylyltransferase catalyzes the conversion of PA into CDP-diacylglycerol. Fifth, CDP-diacylglycerol--glycerol-3-phosphate 3-phosphatidyltransferase synthesizes phosphatidylglycerophosphate (PGP). Sixth, phosphatidylglycerophosphatase and protein-tyrosine phosphatase dephosphorylates PGP to form phosphatidylglycerol (PG). Last, cardiolipin synthase catalyzes the synthesis of cardiolipin by transferring a phosphatidyl group from a second CDP-diacylglycerol to PG. It requires a divalent metal cation cofactor. Newly synthesized cardiolipins undergo remodeling, a process carried out by the enzyme tafazzin. A mutated tafazzin gene disrupts this post-synthetic remodeling and causes Barth syndrome (BTHS), an X-linked human disease (PMID: 16973164). BTHS patients seem to lack acyl specificity and consequently, many potential cardiolipin species can exist (PMID: 16226238).

Reactions and transport:
1. NADH + Dihydroxyacetone phosphate + Hydrogen Ion => NAD + Glycerol 3-phosphate; catalyst: Glycerol-3-phosphate dehydrogenase [NAD(+)], cytoplasmic (GPD1)
2. Isotridecanoyl-CoA + Glycerol 3-phosphate => Coenzyme A + LPA(i-13:0/0:0); catalyst: Glycerol-3-phosphate acyltransferase 1, mitochondrial (GPAM)
3. LPA(i-13:0/0:0) + Anteisoheneicosanoyl-CoA => Coenzyme A + PA(i-13:0/a-21:0); catalyst: 1-acyl-sn-glycerol-3-phosphate acyltransferase epsilon (AGPAT5)
4. Cytidine triphosphate + PA(i-13:0/a-21:0) => Pyrophosphate + CDP-DG(i-13:0/a-21:0); catalyst: Phosphatidate cytidylyltransferase 2 (CDS2); EC 2.7.7.41
5. CDP-DG(i-13:0/a-21:0) + Glycerol 3-phosphate => Cytidine monophosphate + PGP(i-13:0/a-21:0); catalyst: CDP-diacylglycerol--glycerol-3-phosphate 3-phosphatidyltransferase, mitochondrial (PGS1); EC 2.7.8.5
6. PGP(i-13:0/a-21:0) + Water => PG(i-13:0/a-21:0) + Phosphate; catalyst: Phosphatidylglycerophosphatase and protein-tyrosine phosphatase 1 (PTPMT1)
7. CDP-DG(i-21:0/a-17:0) + PG(i-13:0/a-21:0) => CL(i-13:0/a-21:0/i-21:0/a-17:0) + Cytidine monophosphate; catalyst: Cardiolipin synthase (CRLS1)

Linked pathways:
Glycolysis via Dihydroxyacetone phosphate

Proteins:
Phosphatidate cytidylyltransferase 2 (CDS2, O95674); Cardiolipin synthase (CRLS1, Q9UJA2); CDP-diacylglycerol--glycerol-3-phosphate 3-phosphatidyltransferase, mitochondrial (PGS1, Q32NB8); Glycerol-3-phosphate acyltransferase 1, mitochondrial (GPAM, Q9HCL2); Glycerol-3-phosphate dehydrogenase [NAD(+)], cytoplasmic (GPD1, P21695); Phosphatidylglycerophosphatase and protein-tyrosine phosphatase 1 (PTPMT1, Q8WUK0); 1-acyl-sn-glycerol-3-phosphate acyltransferase epsilon (AGPAT5, Q9NUQ2)

Metabolites:
Anteisoheneicosanoyl-CoA; CDP-DG(i-13:0/a-21:0); CDP-DG(i-21:0/a-17:0); CL(i-13:0/a-21:0/i-21:0/a-17:0); Coenzyme A; Cytidine monophosphate; Cytidine triphosphate; Dihydroxyacetone phosphate; Glycerol 3-phosphate; Hydrogen Ion; Isotridecanoyl-CoA; LPA(i-13:0/0:0); NAD; NADH; PA(i-13:0/a-21:0); PG(i-13:0/a-21:0); PGP(i-13:0/a-21:0); Phosphate; Pyrophosphate; Water

References:
PMID 16678169, PMID 21173190, PMID 22409430, PMID 18238778, PMID 16460752, PMID 24549054, PMID 7772607, PMID 14702039, PMID 17974005